One subsystem of 386414.5 (emmamglass/ProbioticsAndWomensHealth), a genome-scale metabolic model of Hoylesella timonensis: 4 reactions and 15 genes.
The model file names no subsystems; reactions are grouped by the subsystem or pathway that their identifiers have in BiGG, VMH, KEGG or MetaCyc, so a group may be only a fragment of its pathway.
The model names genes by KEGG entries, such as sli:Slin_0345. These are probably homologs, not this organism's own genes.

- Sulfatide + H2O <=> Sulfate + H+ + Cerebroside in the cytosol. Sulfatide sulfohydrolase (EC 3.1.6.1, 3.1.6.8), encoded by sli:Slin_0345 or spik:EXU85_28155 or bcae:A4V03_18940 or btho:Btheta7330_04967.
- Cerebroside + 5-acetamido-3,5-dideoxy-D-glycero-beta-D-galacto-non-2-ulopyranosonate <=> GM4 + H2O in the cytosol. Acylneuraminyl hydrolase (EC 3.2.1.18), encoded by bvs:BARVI_05470 or peo:AS203_07660.
- Digalactosylceramide + H2O <=> beta D-Galactose + Cerebroside in the cytosol. Digalactosylceramide galactohydrolase (EC 3.2.1.22), encoded by rdp:RD2015_1133 or alq:C7Y71_002135.
- LacCer + H2O <=> alpha-D-Galactose + Glucocerebroside in the cytosol. R06099 (EC 3.2.1.23), encoded by peo:AS203_11800 or btho:Btheta7330_05009 or pje:CRM71_14140 or peo:AS203_11260 or alus:STSP2_02529 or bpla:bpln_1g01160 or lrs:PX52LOC_03356.

Subsystem: Sphingolipid metabolism